# Toluene degradation - Mycobacterium sp. djl-10
KEGG pathway myj00623
Organism: Mycobacterium sp. djl-10 (Prokaryotes > Bacteria > Actinomycetota > Mycobacterium)
Derived from the reference map by orthology, which does not show that the pathway is active here.
Only part of this genome's gene assignments is listed here.
Class: Metabolism > Xenobiotics biodegradation and metabolism

Reactions:
  Benzyl alcohol => Benzaldehyde. Benzyl alcohol + NAD+ <=> Benzaldehyde + NADH + H+ (R01763, EC 1.1.1.90). Catalysed by aryl-alcohol dehydrogenase: BCA37_11105, BCA37_17755.
  3-Chloro-2-methyldienelactone => 3-Chloro-2-methylmaleylacetate. 3-Chloro-2-methyldienelactone + H2O <=> 3-Chloro-2-methylmaleylacetate (R09220, EC 3.1.1.45). Catalysed by carboxymethylenebutenolidase: BCA37_12865, BCA37_16600.
  2-Chloro-5-methyl-cis-dienelactone => 2-Chloro-5-methylmaleylacetate. 2-Chloro-5-methyl-cis-dienelactone + H2O <=> 2-Chloro-5-methylmaleylacetate (R09222, EC 3.1.1.45). Catalysed by carboxymethylenebutenolidase: BCA37_12865, BCA37_16600.
